One subsystem of 1898206.0 (lanl/friendlyNets), a genome-scale metabolic model of Spirochaetaceae bacterium: 19 reactions and 3 genes.
The model file names no subsystems; reactions are grouped by the subsystem or pathway that their identifiers have in BiGG, VMH, KEGG or MetaCyc, so a group may be only a fragment of its pathway.

1. D-glycero-beta-D-manno-heptose-7-phosphate aldose-ketose-isomerase, EC 5.3.1.28
   Sedoheptulose7-phosphate <-> D-Glycero-D-manno-heptose7-phosphate  (cytosol)
   Genes: UCF97273.1

2. ATP:D-glycero-beta-D-manno-heptose 7-phosphate 1-phosphotransferase, EC 2.7.1.167
   D-Glycero-D-manno-heptose7-phosphate + ATP -> D-Glycero-D-manno-heptose1-7-bisphosphate + ADP + H+  (cytosol)
   Genes: UCF97272.1 or UCF97272.1

3. D-glycero-beta-D-manno-heptose 1,7-bisphosphate 7-phosphohydrolase, EC 3.1.3.82
   H2O + D-Glycero-D-manno-heptose1-7-bisphosphate -> Phosphate + D-Glycero-D-manno-heptose1-phosphate  (cytosol)

4. ATP:D-glycero-beta-D-manno-heptose 1-phosphate adenylyltransferase, EC 2.7.7.70
   D-Glycero-D-manno-heptose1-phosphate + ATP -> ADP-D-glycero-D-manno-heptose + PPi  (cytosol)
   Genes: UCF97272.1 or UCF97272.1

5. ADP-D-glycero-D-manno-heptose 6-epimerase, EC 5.1.3.20
   ADP-D-glycero-D-manno-heptose -> ADP-L-glycero-D-manno-heptose  (cytosol)

6. (R)-3-Hydroxytetradecanoly-[acyl-carrier-protein]:UDP-N-acetyl-glucosamine 3-O-(3-hydroxytetradecanoyl)transferase, EC 2.3.1.129
   UDP-N-acetylglucosamine + H+ + HMA -> UDP-3-O-(beta-hydroxymyristoyl)-N-acetylglucosamine + ACP  (cytosol)
   Genes: UCF98954.1

7. UDP-3-O-[(3R)-3-hydroxymyristoyl]-N-acetylglucosamine amidohydrolase, EC 3.5.1.108
   H2O + UDP-3-O-(beta-hydroxymyristoyl)-N-acetylglucosamine -> Acetate + UDP-3-O-(beta-hydroxymyristoyl)-D-glucosamine  (cytosol)

8. (3R)-3-hydroxymyristoyl-[acyl-carrier protein]:UDP-3-O-[(3R)-3-hydroxymyristoyl]-alpha-D-glucosamine N-acetyltransferase, EC 2.3.1.191
   UDP-3-O-(beta-hydroxymyristoyl)-D-glucosamine + HMA -> UDP-2,3-bis(3-hydroxytetradecanoyl)glucosamine + ACP  (cytosol)

9. UDP-2,3-bis(3-hydroxytetradecanoyl)glucosamine:2,3-bis-(3-hydroxytetradecanoyl)-alpha-D-glucosaminyl-1-phosphate 2,3-bis(3-hydroxytetradecanoyl)-glucosaminyltransferase, EC 2.4.1.182
   UDP-2,3-bis(3-hydroxytetradecanoyl)glucosamine + Lipid X -> UDP + Lipid A disaccharide  (cytosol)

10. ATP:2,3,2',3'-tetrakis(3-hydroxytetradecanoyl)-D-glucosaminyl-beta-D-1,6-glucosaminyl-alpha-phosphate 4-O'-phosphotransferase, EC 2.7.1.130
   Lipid A disaccharide + ATP -> Lipid IV(A) + ADP + H+  (cytosol)

11. CMP-3-deoxy-D-manno-oct-2-ulosonate:lipid IVA 3-deoxy-D-manno-oct-2-ulosonate transferase, EC 2.4.99.12
   CMP-KDO + Lipid IV(A) -> CMP + H+ + KDO-lipid IV(A)  (cytosol)

12. CMP-3-deoxy-D-manno-oct-2-ulosonate:(KDO)-lipid IVA 3-deoxy-D-manno-oct-2-ulosonate transferase, EC 2.4.99.13
   KDO-lipid IV(A) + CMP-KDO -> CMP + H+ + kdo2-lipid iva  (cytosol)

13. Endotoxin Synthesis (lauroyl transferase), EC 2.3.1.-, 2.3.1.241
   kdo2-lipid iva + Dodecanoyl-ACP -> Lauroyl-KDO2-lipid IV(A) + ACP  (cytosol)

14. Endotoxin Synthesis (myristoyl transferase), EC 2.3.1.-
   Lauroyl-KDO2-lipid IV(A) + Myristoyl-ACP -> kdo2-lipid a + ACP  (cytosol)

15. UDP-2,3-bis[(3R)-3-hydroxymyristoyl]-alpha-D-glucosamine 2,3-bis[(3R)-3-hydroxymyristoyl]-beta-D-glucosaminyl 1-phosphate phosphohydrolase, EC 3.6.1.54
   H2O + UDP-2,3-bis(3-hydroxytetradecanoyl)glucosamine -> 2 H+ + UMP + Lipid X  (cytosol)

16. D-glycero-alpha-D-manno-heptose 7-phosphate aldose-ketose-isomerase, EC 5.3.1.28
   Sedoheptulose7-phosphate <-> (5R)-5-[(1R)-1-hydroxy-2-(phosphonatooxy)ethyl]-alpha-D-lyxopyranose  (cytosol)
   Genes: UCF97273.1

17. phosphoenolpyruvate:D-arabinose-5-phosphate C-(1-carboxyvinyl)transferase (phosphate-hydrolysing, 2-carboxy-2-oxoethyl-forming), EC 2.5.1.55, 4.1.2.16
   H2O + Phosphoenolpyruvate + D-Arabinose5-phosphate -> 3-Deoxy-D-manno-octulosonate8-phosphate + Phosphate  (cytosol)

18. 3-Deoxy-D-manno-octulosonate-8-phosphate 8-phosphohydrolase, EC 3.1.3.45
   H2O + 3-Deoxy-D-manno-octulosonate8-phosphate -> KDO + Phosphate  (cytosol)

19. CTP:3-deoxy-D-manno-octulosonate cytidylyltransferase, EC 2.7.7.38
   CTP + KDO -> PPi + H+ + CMP-KDO  (cytosol)

Subsystem: Lipopolysaccharide biosynthesis